Fatty acid oxidation in Lactobacillus paracasei subsp paracasei ATCC 25302
Subsystem of AGORA2 Lactobacillus paracasei subsp paracasei ATCC 25302, a genome-scale metabolic model of Lactobacillus paracasei subsp paracasei ATCC 25302, version 2.01. It holds 9 reactions and 5 genes.
Reactions are grouped by the subsystem they have in other AGORA2 strains.

- Acetyl-CoA + Butanoyl-CoA <-> 3-Oxohexanoyl-CoA + CoA in the cytoplasm. acetyl-CoA C-acyltransferase (butanoyl-CoA) (r) (EC 2.3.1.16), encoded by 525337.3.peg.707 or 525337.3.peg.707.
- Acetyl-CoA + Hexanoyl-CoA (n-C6:0CoA) <-> 3-Oxooctanoyl-CoA + CoA in the cytoplasm. acetyl-CoA C-acyltransferase (hexanoyl-CoA) (r) (EC 2.3.1.16), encoded by 525337.3.peg.707.
- Acetyl-CoA + Octanoyl-CoA (n-C8:0CoA) <-> 3-Oxodecanoyl-CoA + CoA in the cytoplasm. acetyl-CoA C-acyltransferase (octanoyl-CoA) (r) (EC 2.3.1.16), encoded by 525337.3.peg.707.
- Acetyl-CoA + Decanoyl-CoA (n-C10:0CoA) <-> 3-Oxododecanoyl-CoA + CoA in the cytoplasm. acetyl-CoA C-acyltransferase (decanoyl-CoA) (r) (EC 2.3.1.16), encoded by 525337.3.peg.707.
- Acetyl-CoA + Dodecanoyl-CoA (n-C12:0CoA) <-> 3-Oxotetradecanoyl-CoA + CoA in the cytoplasm. acetyl-CoA C-acyltransferase (dodecanoyl-CoA) (r) (EC 2.3.1.16), encoded by 525337.3.peg.707.
- Acetyl-CoA + Tetradecanoyl-CoA (n-C14:0CoA) <-> 3-oxopalmitoyl-CoA(4-) + CoA in the cytoplasm. acetyl-CoA C-acyltransferase (tetradecanoyl-CoA) (r) (EC 2.3.1.16), encoded by 525337.3.peg.707.
- Acetyl-CoA + ATP + Bicarbonate -> ADP + H+ + Malonyl-CoA + phosphate in the cytoplasm. Acetyl Coenzyme A Carboxylase (EC 6.4.1.2), encoded by 525337.3.peg.2130.
- acyl carrier protein + Malonyl-CoA <-> CoA + Malonyl-[acyl-carrier protein] in the cytoplasm. Malonyl Coenzyme A-Acp Transacylase (EC 2.3.1.85), encoded by 525337.3.peg.1324.
- acyl carrier protein + Acetyl-CoA <-> Acetyl-ACP + CoA in the cytoplasm. Acetyl Coenzyme A Acp Transacylase (EC 2.3.1.38), encoded by 525337.3.peg.1321 and 525337.3.peg.1326.